scoGEM: L-carnitine degradation III
Organism: Streptomyces coelicolor A3(2)
1 reaction and 1 gene.
The model file names no subsystems; reactions are grouped by the subsystem or pathway that their identifiers have in BiGG, VMH, KEGG or MetaCyc, so a group may be only a fragment of its pathway.

reaction | equation | compartment | EC | gene rule | PMID
CARNMOx: carnitine monooxygenase (NADH) | L-carnitine + H+ + Nicotinamide adenine dinucleotide - reduced + O2 -> (3R)-3-Hydroxy-4-oxobutanoate + H2O + Nicotinamide adenine dinucleotide + trimethylamine | cytoplasm | - | SCO2222 | -